626940.0 (lanl/friendlyNets): glycine biosynthesis II
Organism: Phascolarctobacterium succinatutens
3 reactions.
The model file names no subsystems; reactions are grouped by the subsystem or pathway that their identifiers have in BiGG, VMH, KEGG or MetaCyc, so a group may be only a fragment of its pathway.

- DIHYDROLIPOYL-GCVH + NAD => PROTEIN-LIPOYLLYSINE + NADH + H+ in the cytosol. RXN-8629 (EC 1.8.1.4), no gene assigned.
- Glycine + H+ + PROTEIN-LIPOYLLYSINE => CO2 + AMINOMETHYLDIHYDROLIPOYL-GCVH in the cytosol. glycine:H-protein-lipoyllysine oxidoreductase (decarboxylating, acceptor-amino-methylating) (EC 1.4.4.2), no gene assigned.
- AMINOMETHYLDIHYDROLIPOYL-GCVH + Tetrahydrofolate => NH3 + 5-10-Methylenetetrahydrofolate + DIHYDROLIPOYL-GCVH in the cytosol. [protein]-8-S-aminomethyldihydrolipoyllysine:tetrahydrofolate aminomethyltransferase (ammonia-forming) (EC 2.1.2.10), no gene assigned.